Path2Models BMID000000141862: N-Glycan biosynthesis
Organism: Bacillus thuringiensis subsp. konkukian (strain 97-27)
1 reaction and 1 gene.
The model assigns no subsystems; reactions are grouped by the KEGG pathway of their KEGG reaction, so a group may be only a fragment of its pathway. Arrows are two-way because the pipeline did not curate directions.

reaction | equation | compartment | EC | gene rule | PMID
MNXR59218_i: GDPmannose:dolichyl-phosphate O-beta-D-mannosyltransferase | H(+) + GDP-alpha-D-mannose + Dolichyl phosphate <-> Dolichyl phosphate D-mannose + GDP(2-) | intracellular | 2.4.1.83 | BT9727_5112 | -